ST_CH8 (SizheQiu/MetaStLbCom): Purine synthesis
Organism: an organism or community that the file does not name
3 reactions and 4 genes.
The model file names no subsystems; reactions are grouped by the subsystem or pathway that their identifiers have in BiGG, VMH, KEGG or MetaCyc, so a group may be only a fragment of its pathway.

- 5 amino 1 5 phospho D ribosyl imidazole + CO2 => 5 amino 1 5 phospho D ribosyl imidazole 4 carboxylate + H in the cytoplasm. phosphoribosylaminoimidazole carboxylase, encoded by (CH8_0069 and CH8_0070) or CH8_0069.
- 5 amino 1 5 phospho D ribosyl imidazole 4 carboxylate + L Aspartate + ATP <=> S 2 5 Amino 1 5 phospho D ribosyl imidazole 4 carboxamidosuccinate + ADP + H + Phosphate in the cytoplasm. phosphoribosylaminoimidazolesuccinocarboxamide synthase, encoded by CH8_0058.
- ATP + Glycine + 5 Phospho beta D ribosylamine => ADP + N1 5 Phospho D ribosyl glycinamide + H + Phosphate in the cytoplasm. phosphoribosylglycinamide synthetase, encoded by CH8_0068.

Genes: CH8_0069, CH8_0070, CH8_0058, CH8_0068